One subsystem of Path2Models BMID000000141285, a genome-scale metabolic model of Escherichia coli O9:H4 (strain HS): 14 reactions and 16 genes.
The model assigns no subsystems; reactions are grouped by the KEGG pathway of their KEGG reaction, so a group may be only a fragment of its pathway. Arrows are two-way because the pipeline did not curate directions.

reaction | equation | compartment | EC | gene rule | PMID
L-cysteine:[ThiI] sulfurtransferase | L-cysteine zwitterion + [Enzyme]-cysteine <=> L-alanine zwitterion + [Enzyme]-S-sulfanylcysteine | intracellular | 2.8.1.7 | EcHS_A1761 or EcHS_A2681 | -
R07461 | [Enzyme]-S-sulfanylcysteine + C15813 <=> C15814 | intracellular | - | EcHS_A0495 | -
ATP:4-methyl-5-(2-hydroxyethyl)-thiazole 2-phosphotransferase | H(+) + ADP + 4-methyl-5-(2-phosphonatooxyethyl)thiazole(2-) <=> ATP + 5-(2-hydroxyethyl)-4-methylthiazole | intracellular | 2.7.1.50 | EcHS_A2240 or MetaCyc_GHHI_2227_MONOMER | -
ATP:4-amino-2-methyl-5-phosphomethylpyrimidine phosphotransferase | 2-Methyl-4-amino-5-hydroxymethylpyrimidine diphosphate + ADP <=> ATP + 4-amino-2-methyl-5-phosphonatomethylpyrimidine(2-) | intracellular | 2.7.4.7 | EcHS_A2239 or MetaCyc_GHHI_2226_MONOMER | -
ATP:4-amino-5-hydroxymethyl-2-methylpyrimidine 5-phosphotransferase | H(+) + ADP + 4-amino-2-methyl-5-phosphonatomethylpyrimidine(2-) <=> ATP + 4-amino-5-hydroxymethyl-2-methylpyrimidine | intracellular | 2.7.1.49 | EcHS_A2239 or MetaCyc_GHHI_2226_MONOMER | -
R03472 | 4-amino-5-hydroxymethyl-2-methylpyrimidine <=> 5-amino-1-(5-phosphonato-D-ribosyl)imidazol-3-ium | intracellular | - | EcHS_A4228 | -
2-methyl-4-amino-5-hydroxymethylpyrimidine-diphosphate:4-methyl-5-(2-phosphoethyl)-thiazole 2-methyl-4-aminopyridine-5-methenyltransferase | H(+) + 2-Methyl-4-amino-5-hydroxymethylpyrimidine diphosphate + 4-methyl-5-(2-phosphonatooxyethyl)thiazole(2-) <=> diphosphate(3-) + thiamine(1+) monophosphate(2-) | intracellular | 2.5.1.3 | EcHS_A4227 or MetaCyc_GHHI_4221_MONOMER | -
ATP:[ThiS] adenylyltransferase | diphosphate(3-) + C15813 <=> C15810 + ATP | intracellular | 2.7.7.73 | EcHS_A4226 | -
ATP:thiamin-phosphate phosphotransferase | ATP + thiamine(1+) monophosphate(2-) <=> ADP + Thiamine diphosphate | intracellular | 2.7.4.16 | EcHS_A0488 or MetaCyc_GHHI_485_MONOMER | -
Thiamin diphosphate phosphohydrolase | H2O + Thiamine diphosphate <=> H(+) + thiamine(1+) monophosphate(2-) + phosphate | intracellular | 3.6.1.15 | EcHS_A0488 | -
ATP:thiamine phosphotransferase | H(+) + thiamine(1+) monophosphate(2-) + ADP <=> ATP + Thiamine | intracellular | 2.7.1.89 | EcHS_A1229 | -
thiamin monophosphate phosphohydrolase | H2O + thiamine(1+) monophosphate(2-) <=> phosphate + Thiamine | intracellular | 3.1.3.- | EcHS_A1229 | -
1-Deoxy-D-xylulose-5-phosphate pyruvate-lyase (carboxylating) | H(+) + pyruvate + D-glyceraldehyde 3-phosphate <=> CO(2) + 1-deoxy-D-xylulose 5-phosphate(2-) | intracellular | 2.2.1.7 | EcHS_A0491 or MetaCyc_GHHI_488_MONOMER | -
2-(2-carboxy-4-methylthiazol-5-yl)ethyl phosphate isomerase | 2-(2-carboxy-4-methylthiazol-5-yl)ethyl phosphate <=> (R,Z)- 2-(2-carboxy-4-methylthiazol-5(2H)-ylidene)ethyl phosphate | intracellular | 5.3.99.10 | - | -

Subsystem: Thiamine metabolism